749219.3 (emmamglass/PATHGENN): Valine, leucine and isoleucine biosynthesis
Organism: Moraxella catarrhalis RH4
17 reactions and 12 genes.
The model file names no subsystems; reactions are grouped by the subsystem or pathway that their identifiers have in BiGG, VMH, KEGG or MetaCyc, so a group may be only a fragment of its pathway.
Identifiers like mct:MCR_1548 are KEGG genes, often of other species, which seem to stand in for this genome's matching genes.

- 2 Pyruvate + H+ -> CO2 + (2S)-2-hydroxy-2-methyl-3-oxobutanoate in the cytosol. (S)-2-acetolactate pyruvate-lyase (carboxylating) (EC 2.2.1.6, 4.1.3.18), encoded by mct:MCR_1548 or rub:GBA63_11955 or mct:MCR_1547.
- NADPH + H+ + (2S)-2-hydroxy-2-methyl-3-oxobutanoate <-> NADP + (2R)-2,3-dihydroxy-3-methylbutanoate in the cytosol. (R)-2,3-Dihydroxy-3-methylbutanoate:NADP+ oxidoreductase (isomerizing) (EC 1.1.1.86), encoded by mct:MCR_1546.
- (2R)-2,3-dihydroxy-3-methylbutanoate -> H2O + 3-Methyl-2-oxobutanoate in the cytosol. (R)-2,3-Dihydroxy-3-methylbutanoate hydro-lyase (EC 4.2.1.9), encoded by mct:MCR_0466.
- L-Valine + Pyruvate <-> L-Alanine + 3-Methyl-2-oxobutanoate in the cytosol. Valine--Pyruvate Aminotransferase (EC 2.6.1.66), encoded by mct:MCR_1128 or mct:MCR_0012 or lhk:LHK_02491.
- H2O + Acetyl-CoA + 3-Methyl-2-oxobutanoate -> CoA + H+ + 2-Isopropylmalate in the cytosol. 2-Isopropylmalate Synthase (EC 2.3.3.13, 4.1.3.12), encoded by mct:MCR_1200.
- 2-Isopropylmalate <-> H2O + 2-Isopropylmaleate in the cytosol. Isopropylmalate Isomerase (EC 4.2.1.33), encoded by mct:MCR_1024 or mct:MCR_1025.
- 3-Isopropylmalate <-> 2-Isopropylmaleate + H2O in the cytosol. Isopropylmalate Isomerase (EC 4.2.1.33), encoded by mct:MCR_1024 or mct:MCR_1025.
- (2S)-2-hydroxy-2-methyl-3-oxobutanoate <-> 2-Oxo-3-hydroxyisovalerate in the cytosol. (S)-2-Acetolactate methylmutase (EC 1.1.1.86, 5.4.99.3), encoded by mct:MCR_1546.
- NADP + 2,3-Dihydroxy-isovalerate <-> NADPH + H+ + 2-Oxo-3-hydroxyisovalerate in the cytosol. (R)-2,3-Dihydroxy-3-methylbutanoate:NADP+ oxidoreductase (EC 1.1.1.86), encoded by mct:MCR_1546.
- 2,3-Dihydroxy-3-methylvalerate -> H2O + 3MOP in the cytosol. Dihydroxy-Acid Dehydratase (EC 4.2.1.9), encoded by mct:MCR_0466.
- NADP + 2,3-Dihydroxy-3-methylvalerate <-> NADPH + H+ + (R)-3-Hydroxy-3-methyl-2-oxopentanoate in the cytosol. (R)-2,3-Dihydroxy-3-methylpentanoate:NADP+ oxidoreductase (EC 1.1.1.86), encoded by mct:MCR_1546.
- 2-Aceto-2-hydroxybutanoate <-> (R)-3-Hydroxy-3-methyl-2-oxopentanoate in the cytosol. (S)-2-Aceto-2-hydroxybutanoate:NADP+ oxidoreductase (isomerizing) (EC 1.1.1.86, 5.4.99.3), encoded by mct:MCR_1546.
- 3-Isopropylmalate + NAD <-> 2-isopropyl-3-oxosuccinate + NADH + H+ in the cytosol. (2R,3S)-3-isopropylmalate:NAD+ oxidoreductase (EC 1.1.1.85), encoded by mct:MCR_1022.
- D-Citramalate <-> H2O + Citraconate in the cytosol. (R)-2-Methylmalate Hydro-Lyase (EC 4.2.1.35), encoded by mct:MCR_1024 or mct:MCR_1025.
- Citraconate + H2O <-> D-erythro-3-Methylmalate in the cytosol. 2-methylmaleate hydratase, encoded by mct:MCR_1024 or mct:MCR_1025.
- D-erythro-3-Methylmalate + NAD -> NADH + CO2 + 2-Oxobutyrate in the cytosol. (2R,3S)-3-methylmalate:NAD+ oxidoreductase (EC 1.1.1.85), encoded by mct:MCR_1022.
- Pyruvate + H+ + 2-Oxobutyrate <-> CO2 + 2-Aceto-2-hydroxybutanoate in the cytosol. Acetolactate Synthase (EC 2.2.1.6), encoded by mct:MCR_1548 or rub:GBA63_11955 or mct:MCR_1547.

Genes: mct:MCR_1548, rub:GBA63_11955, mct:MCR_1547, mct:MCR_0466, mct:MCR_1546, mct:MCR_1022, mct:MCR_1128, mct:MCR_0012, lhk:LHK_02491, mct:MCR_1024, mct:MCR_1025, mct:MCR_1200